PJ (cumbof/muODE): menaquinol-12 biosynthesis
Organism: an organism or community that the file does not name
3 reactions and 1 gene.

1. rxn04674, EC 2.1.1.163
   S-Adenosyl-L-methionine + Demethylphylloquinone → H+ + S-Adenosyl-homocysteine + Vitamin K1  (cytosol)
   Genes: CP102285_1_408

2. S-adenosylmethione:2-demthylmenaquinole methyltransferase (menaquinone 8), EC 2.1.1.163
   S-Adenosyl-L-methionine + 2-Demethylmenaquinol 8 → H+ + S-Adenosyl-homocysteine + Menaquinol 8  (cytosol)
   Genes: CP102285_1_408

3. RXN-9220, EC 2.1.1.163
   S-Adenosyl-L-methionine + 2-[(2E,6E,10E,14E,18E)-3,7,11,15,19,23-hexamethyltetracosa-2,6,10,14,18,22-hexaen-1-yl]naphthalene-1,4-diol → H+ + S-Adenosyl-homocysteine + Menaquinol6  (cytosol)
   Genes: CP102285_1_408